KBase model GCF_000732945.1: Valine, leucine and isoleucine degradation
Organism: Corynebacterium atypicum
7 reactions and 3 genes.
The model file names no subsystems; reactions are grouped by the subsystem or pathway that their identifiers have in BiGG, VMH, KEGG or MetaCyc, so a group may be only a fragment of its pathway.

- Dihydrolipoamide + Isobutyryl-CoA <-> CoA + S-(2-Methylpropionyl)-dihydrolipoamide in the cytosol. 2-methylpropanoyl-CoA:enzyme N6-(dihydrolipoyl)lysine S-(2-methylpropanoyl)transferase (EC 2.3.1.168), encoded by CATYP_RS07365.
- 2-Oxoglutarate + L-Isoleucine <-> L-Glutamate + 3MOP in the cytosol. L-Isoleucine:2-oxoglutarate aminotransferase (EC 2.6.1.42), encoded by CATYP_RS07350.
- 2-Oxoglutarate + L-Valine <-> L-Glutamate + 3-Methyl-2-oxobutanoate in the cytosol. L-Valine:2-oxoglutarate aminotransferase (EC 2.6.1.42, 2.6.1.6), encoded by CATYP_RS07350.
- 2-Oxoglutarate + L-Leucine <-> L-Glutamate + 4MOP in the cytosol. L-Leucine:2-oxoglutarate aminotransferase (EC 2.6.1.42, 2.6.1.6, 2.6.1.67), encoded by CATYP_RS07350.
- Dihydrolipoamide + Isovaleryl-CoA <-> CoA + S-(3-Methylbutanoyl)-dihydrolipoamide-E in the cytosol. 3-methylbutanoyl-CoA:enzyme N6-(dihydrolipoyl)lysine S-(3-methylbutanoyl)transferase (EC 2.3.1.168), encoded by CATYP_RS07365.
- Acetyl-CoA + Propionyl-CoA <-> CoA + 2-Methylacetoacetyl-CoA in the cytosol. acetyl-CoA:propanoyl-CoA 2-C-acetyltransferase (EC 2.3.1.16, 2.3.1.9), encoded by CATYP_RS00390.
- Dihydrolipoamide + 2-Methylbutyryl-CoA <-> CoA + S-(2-Methylbutanoyl)-dihydrolipoamide-E in the cytosol. (S)-2-methylbutanoyl-CoA:enzyme N6-(dihydrolipoyl)lysine S-(2-methylbutanoyl)transferase (EC 2.3.1.168), encoded by CATYP_RS07365.